Biosynthesis of cofactors - Mustela putorius furo (domestic ferret)
KEGG pathway mpuf01240
Organism: Mustela putorius furo (domestic ferret) (Eukaryotes > Animals > Mammals > Carnivora)
Genes are placed on KEGG's reference pathway by orthology. The organism may not use every step.
Class: Pathway map

[Heme biosynthesis, animals and fungi, glycine => heme (module M00868, complete in this genome)]
1) Glycine => 5-Aminolevulinate. Succinyl-CoA + Glycine <=> 5-Aminolevulinate + CoA + CO2 (R00830, EC 2.3.1.37). Catalysed by 5-aminolevulinate synthase: ALAS1 (101677013), ALAS2 (101692545).
2) 5-Aminolevulinate => Porphobilinogen. 2 5-Aminolevulinate <=> Porphobilinogen + 2 H2O (R00036, EC 4.2.1.24). Catalysed by porphobilinogen synthase: ALAD (101681772).
3) Porphobilinogen => Hydroxymethylbilane. 4 Porphobilinogen + H2O <=> Hydroxymethylbilane + 4 Ammonia (R00084, EC 2.5.1.61). Catalysed by hydroxymethylbilane synthase: HMBS (101691576).
4) Hydroxymethylbilane => Uroporphyrinogen III. Hydroxymethylbilane <=> Uroporphyrinogen III + H2O (R03165, EC 4.2.1.75). Catalysed by uroporphyrinogen-III synthase: UROS (101687121).
5) Uroporphyrinogen III => Coproporphyrinogen III. Uroporphyrinogen III <=> Coproporphyrinogen III + 4 CO2 (R03197, EC 4.1.1.37). Catalysed by uroporphyrinogen decarboxylase: UROD (101693796).
6) Coproporphyrinogen III => Protoporphyrinogen IX. Coproporphyrinogen III + Oxygen <=> Protoporphyrinogen IX + 2 CO2 + 2 H2O (R03220, EC 1.3.3.3). Catalysed by coproporphyrinogen III oxidase: CPOX (101681594).
7) Protoporphyrinogen IX => Protoporphyrin. Protoporphyrinogen IX + 3 Oxygen <=> Protoporphyrin + 3 Hydrogen peroxide (R03222, EC 1.3.3.4). Catalysed by protoporphyrinogen/coproporphyrinogen III oxidase: PPOX (101671732).
8) Protoporphyrin => Heme. Protoporphyrin + Fe2+ <=> Heme + 2 H+ (R00310, EC 4.98.1.1). Catalysed by protoporphyrin/coproporphyrin ferrochelatase: FECH (101684663).

[NAD biosynthesis, tryptophan => quinolinate => NAD (module M00912, complete in this genome)]
1) L-Tryptophan => L-Formylkynurenine. L-Tryptophan + Oxygen <=> L-Formylkynurenine (R00678, EC 1.13.11.11, 1.13.11.52). Catalysed by tryptophan 2,3-dioxygenase: TDO2 (101692787); indoleamine 2,3-dioxygenase: IDO1 (101672897), IDO2 (101674323).
2) L-Formylkynurenine => L-Kynurenine. L-Formylkynurenine + H2O <=> Formate + L-Kynurenine (R01959, EC 3.5.1.9). Catalysed by arylformamidase: AFMID (101694456).
3) L-Kynurenine => 3-Hydroxy-L-kynurenine. L-Kynurenine + Oxygen + NADPH + H+ <=> 3-Hydroxy-L-kynurenine + NADP+ + H2O (R01960, EC 1.14.13.9). Catalysed by kynurenine 3-monooxygenase: KMO (101673088).
4) 3-Hydroxy-L-kynurenine => 3-Hydroxyanthranilate. 3-Hydroxy-L-kynurenine + H2O <=> 3-Hydroxyanthranilate + L-Alanine (R02668, EC 3.7.1.3). Catalysed by kynureninase: KYNU (101692832).
5) 3-Hydroxyanthranilate => 2-Amino-3-carboxymuconate semialdehyde. 3-Hydroxyanthranilate + Oxygen <=> 2-Amino-3-carboxymuconate semialdehyde (R02665, EC 1.13.11.6). Catalysed by 3-hydroxyanthranilate 3,4-dioxygenase: HAAO (101675203).
6) 2-Amino-3-carboxymuconate semialdehyde => Quinolinate. Quinolinate + H2O <=> 2-Amino-3-carboxymuconate semialdehyde (R04293). Non-enzymatic.
7) Quinolinate => Nicotinate D-ribonucleotide. Nicotinate D-ribonucleotide + Diphosphate + CO2 <=> Quinolinate + 5-Phospho-alpha-D-ribose 1-diphosphate (R03348, EC 2.4.2.19). Catalysed by nicotinate-nucleotide pyrophosphorylase (carboxylating): QPRT (101678847).
8) Nicotinate D-ribonucleotide => Deamino-NAD+. ATP + Nicotinate D-ribonucleotide <=> Diphosphate + Deamino-NAD+ (R03005, EC 2.7.7.1, 2.7.7.18). Catalysed by nicotinamide mononucleotide adenylyltransferase: NMNAT3 (101679301), NMNAT1 (101682725), NMNAT2 (101684093).
9) Deamino-NAD+ => NAD+. ATP + Deamino-NAD+ + L-Glutamine + H2O <=> AMP + Diphosphate + NAD+ + L-Glutamate (R00257, EC 6.3.5.1). Catalysed by NAD+ synthase (glutamine-hydrolysing): NADSYN1 (101676726).

[Ubiquinone biosynthesis, eukaryotes, 4-hydroxybenzoate + polyprenyl-PP => ubiquinone (module M00128, complete in this genome)]
1) 4-Hydroxybenzoate + all-trans-Polyprenyl diphosphate => 4-Hydroxy-3-polyprenylbenzoate. all-trans-Polyprenyl diphosphate + 4-Hydroxybenzoate <=> 4-Hydroxy-3-polyprenylbenzoate + Diphosphate (R05000, EC 2.5.1.39). Catalysed by 4-hydroxybenzoate polyprenyltransferase: COQ2 (101689407).
2) 4-Hydroxy-3-polyprenylbenzoate => 3,4-Dihydroxy-5-polyprenylbenzoate. 4-Hydroxy-3-polyprenylbenzoate + 2 Reduced [2Fe-2S] ferredoxin + Oxygen + 2 H+ <=> 3,4-Dihydroxy-5-polyprenylbenzoate + 2 Oxidized [2Fe-2S] ferredoxin + H2O (R08770, EC 1.14.15.45). Catalysed by 4-hydroxy-3-polyprenylbenzoate 5-hydroxylase / 2-methoxy-6-polyprenylphenol 4-hydroxylase: COQ6 (101675245).
3) 3,4-Dihydroxy-5-polyprenylbenzoate => 3-Methoxy-4-hydroxy-5-polyprenylbenzoate. 3,4-Dihydroxy-5-polyprenylbenzoate + S-Adenosyl-L-methionine <=> 3-Methoxy-4-hydroxy-5-polyprenylbenzoate + S-Adenosyl-L-homocysteine (R08771, EC 2.1.1.114). Catalysed by polyprenyldihydroxybenzoate methyltransferase / 3-demethylubiquinol 3-O-methyltransferase: COQ3 (101690789).
4) 3-Methoxy-4-hydroxy-5-polyprenylbenzoate => 2-Polyprenyl-6-methoxyphenol. 3-Methoxy-4-hydroxy-5-polyprenylbenzoate <=> 2-Polyprenyl-6-methoxyphenol + CO2 (R08772, EC 4.1.1.130). Catalysed by 4-hydroxy-3-methoxy-5-polyprenylbenzoate decarboxylase: COQ4 (101689511).
5) 2-Polyprenyl-6-methoxyphenol => 2-Methoxy-6-all-trans-polyprenyl-1,4-benzoquinol. 2-Polyprenyl-6-methoxyphenol + 2 Reduced [2Fe-2S] ferredoxin + Oxygen + 2 H+ <=> 2-Methoxy-6-all-trans-polyprenyl-1,4-benzoquinol + 2 Oxidized [2Fe-2S] ferredoxin + H2O (R13426, EC 1.14.15.46). Catalysed by 4-hydroxy-3-polyprenylbenzoate 5-hydroxylase / 2-methoxy-6-polyprenylphenol 4-hydroxylase: COQ6.
6) 2-Methoxy-6-all-trans-polyprenyl-1,4-benzoquinol => 5-Methoxy-2-methyl-3-(all-trans-polyprenyl)benzene-1,4-diol. S-Adenosyl-L-methionine + 2-Methoxy-6-all-trans-polyprenyl-1,4-benzoquinol <=> S-Adenosyl-L-homocysteine + 5-Methoxy-2-methyl-3-(all-trans-polyprenyl)benzene-1,4-diol (R09737, EC 2.1.1.201). Catalysed by 2-methoxy-6-polyprenyl-1,4-benzoquinol methylase: COQ5 (101681049).
7) 5-Methoxy-2-methyl-3-(all-trans-polyprenyl)benzene-1,4-diol => 2-Polyprenyl-3-methyl-6-methoxy-1,4-benzoquinone. Reaction R13456. No gene is listed for this step.
8) 2-Polyprenyl-3-methyl-6-methoxy-1,4-benzoquinone => 2-Polyprenyl-3-methyl-5-hydroxy-6-methoxy-1,4-benzoquinone. 2-Polyprenyl-3-methyl-6-methoxy-1,4-benzoquinone + NADH + Oxygen <=> 2-Polyprenyl-3-methyl-5-hydroxy-6-methoxy-1,4-benzoquinone + NAD+ + H2O (R13408, EC 1.14.13.253). Catalysed by 3-demethoxyubiquinone 3-hydroxylase (NADH): COQ7 (101671618).
9) 2-Polyprenyl-3-methyl-5-hydroxy-6-methoxy-1,4-benzoquinone => Ubiquinone. 2-Polyprenyl-3-methyl-5-hydroxy-6-methoxy-1,4-benzoquinone + S-Adenosyl-L-methionine <=> Ubiquinone + S-Adenosyl-L-homocysteine (R08781, EC 2.1.1.64). Catalysed by polyprenyldihydroxybenzoate methyltransferase / 3-demethylubiquinol 3-O-methyltransferase: COQ3.

[Ascorbate biosynthesis, animals, glucose-1P => ascorbate (module M00129, complete in this genome)]
1) D-Glucose 1-phosphate => UDP-glucose. UTP + D-Glucose 1-phosphate <=> Diphosphate + UDP-glucose (R00289, EC 2.7.7.9). Catalysed by UTP--glucose-1-phosphate uridylyltransferase: UGP2 (101676847).
2) UDP-glucose => UDP-glucuronate. UDP-glucose + H2O + 2 NAD+ <=> UDP-glucuronate + 2 NADH + 2 H+ (R00286, EC 1.1.1.22). Catalysed by UDPglucose 6-dehydrogenase: UGDH (101686502).
3) UDP-glucuronate => beta-D-Glucuronoside. UDP-glucuronate + ROH <=> UDP + beta-D-Glucuronoside (R01383, EC 2.4.1.17). Catalysed by glucuronosyltransferase: 101670318, 101674159, 101674734, 101675050, 101691729.
4) beta-D-Glucuronoside => D-Glucuronate. H2O + beta-D-Glucuronoside <=> D-Glucuronate + Alcohol (R01478, EC 3.2.1.31). Catalysed by beta-glucuronidase: GUSB (101685545).
5) D-Glucuronate => L-Gulonate. L-Gulonate + NADP+ <=> D-Glucuronate + NADPH + H+ (R01481, EC 1.1.1.2). Catalysed by alcohol dehydrogenase (NADP+): AKR1A1 (101688596).
6) L-Gulonate => L-Gulono-1,4-lactone. L-Gulono-1,4-lactone + H2O <=> L-Gulonate (R02933, EC 3.1.1.17). Catalysed by gluconolactonase: RGN (101683471).
7) L-Gulono-1,4-lactone => Ascorbate. L-Gulono-1,4-lactone + Oxygen <=> L-xylo-Hexulonolactone + Hydrogen peroxide (R03184, EC 1.1.3.8). Catalysed by L-gulonolactone oxidase: 101690348. Then: Ascorbate <=> L-xylo-Hexulonolactone (R00647). Non-enzymatic. Alternatively: L-Gulono-1,4-lactone + Oxygen <=> Ascorbate + Hydrogen peroxide (R10053, EC 1.1.3.8). Catalysed by L-gulonolactone oxidase: 101690348.

[Adenine ribonucleotide biosynthesis, IMP => ADP,ATP (module M00049, complete in this genome)]
1) IMP => N6-(1,2-Dicarboxyethyl)-AMP. GTP + IMP + L-Aspartate <=> GDP + Orthophosphate + N6-(1,2-Dicarboxyethyl)-AMP (R01135, EC 6.3.4.4). Catalysed by adenylosuccinate synthase: ADSS1 (101677665), ADSS2 (101685521).
2) N6-(1,2-Dicarboxyethyl)-AMP => AMP. N6-(1,2-Dicarboxyethyl)-AMP <=> Fumarate + AMP (R01083, EC 4.3.2.2). Catalysed by adenylosuccinate lyase: ADSL (101691107).
3) AMP => ADP. ATP + AMP <=> 2 ADP (R00127, EC 2.7.4.3). Catalysed by adenylate kinase: AK2 (101672933), AK1 (101673591), AK5 (101675419), AK8 (101678680), AK4 (101684078), 101688921, AK7 (101690843); adenylate kinase: 101685995, AK6 (102314696); adenylate/nucleoside-diphosphate kinase: AK9 (101692045). Alternatively: Nucleoside triphosphate + AMP <=> NDP + ADP (R00333, EC 2.7.4.10). Catalysed by nucleoside-triphosphate--adenylate kinase: AK3 (101672490).
4) ADP => ATP. ATP + NDP <=> ADP + Nucleoside triphosphate (R00331, EC 2.7.4.6). Catalysed by nucleoside-diphosphate kinase: NME7 (101670739), NME2 (101672565), NME6 (101676537), NME3 (101691118), NME4 (101694380), NME1 (106003408); adenylate/nucleoside-diphosphate kinase: AK9.

[Pyrimidine ribonucleotide biosynthesis, UMP => UDP/UTP,CDP/CTP (module M00052, complete in this genome)]
1) UMP <=> UDP. ATP + UMP <=> ADP + UDP (R00158, EC 2.7.4.14). Catalysed by UMP-CMP kinase: CMPK1 (101670174); UMP-CMP kinase 2, mitochondrial: CMPK2 (101680127).
2) UDP <=> UTP. ATP + UDP <=> ADP + UTP (R00156, EC 2.7.4.6). Catalysed by nucleoside-diphosphate kinase: NME7, NME2, NME6, NME3, NME4, NME1; adenylate/nucleoside-diphosphate kinase: AK9.
3) UTP => CTP. ATP + UTP + Ammonia <=> ADP + Orthophosphate + CTP (R00571, EC 6.3.4.2). Catalysed by CTP synthase: CTPS2 (101677406), CTPS1 (101690680). Alternatively: ATP + UTP + L-Glutamine + H2O <=> ADP + Orthophosphate + CTP + L-Glutamate (R00573, EC 6.3.4.2). Catalysed by CTP synthase: CTPS2, CTPS1.
4) CTP <=> CDP. ATP + CDP <=> ADP + CTP (R00570, EC 2.7.4.6). Catalysed by nucleoside-diphosphate kinase: NME7, NME2, NME6, NME3, NME4, NME1; adenylate/nucleoside-diphosphate kinase: AK9.

[C1-unit interconversion, eukaryotes (module M00141, complete in this genome)]
1) Tetrahydrofolate => 5,10-Methylenetetrahydrofolate. 5,10-Methylenetetrahydrofolate + Glycine + H2O <=> Tetrahydrofolate + L-Serine (R00945, EC 2.1.2.1). Catalysed by glycine hydroxymethyltransferase: SHMT1 (101670010), SHMT2 (101678444).
2) 5,10-Methylenetetrahydrofolate <=> 5,10-Methenyltetrahydrofolate. 5,10-Methylenetetrahydrofolate + NADP+ <=> 5,10-Methenyltetrahydrofolate + NADPH (R01220, EC 1.5.1.5). Catalysed by methylenetetrahydrofolate dehydrogenase (NADP+) / methenyltetrahydrofolate cyclohydrolase / formyltetrahydrofolate synthetase: MTHFD1 (101675940). Alternatively: 5,10-Methylenetetrahydrofolate + NAD+ <=> 5,10-Methenyltetrahydrofolate + NADH (R01218, EC 1.5.1.15). Catalysed by methylenetetrahydrofolate dehydrogenase(NAD+) / 5,10-methenyltetrahydrofolate cyclohydrolase: MTHFD2 (101672189), MTHFD2L (101675264).
3) 5,10-Methenyltetrahydrofolate <=> 10-Formyltetrahydrofolate. 5,10-Methenyltetrahydrofolate + H2O <=> 10-Formyltetrahydrofolate + H+ (R01655, EC 3.5.4.9). Catalysed by methylenetetrahydrofolate dehydrogenase (NADP+) / methenyltetrahydrofolate cyclohydrolase / formyltetrahydrofolate synthetase: MTHFD1; methylenetetrahydrofolate dehydrogenase(NAD+) / 5,10-methenyltetrahydrofolate cyclohydrolase: MTHFD2, MTHFD2L.
4) 10-Formyltetrahydrofolate => Tetrahydrofolate. Tetrahydrofolate + Formate + ATP <=> ADP + Orthophosphate + 10-Formyltetrahydrofolate (R00943, EC 6.3.4.3). Catalysed by methylenetetrahydrofolate dehydrogenase (NADP+) / methenyltetrahydrofolate cyclohydrolase / formyltetrahydrofolate synthetase: MTHFD1; monofunctional C1-tetrahydrofolate synthase, mitochondrial: MTHFD1L (101678361).

[Coenzyme A biosynthesis, pantothenate => CoA (module M00120, complete in this genome)]
1) Pantothenate => D-4'-Phosphopantothenate. ATP + Pantothenate <=> ADP + D-4'-Phosphopantothenate (R03018, EC 2.7.1.33). Catalysed by type II pantothenate kinase: PANK1 (101678751), PANK3 (101681736), PANK2 (101683243).
2) D-4'-Phosphopantothenate => (R)-4'-Phosphopantothenoyl-L-cysteine. ATP + D-4'-Phosphopantothenate + L-Cysteine <=> AMP + Diphosphate + (R)-4'-Phosphopantothenoyl-L-cysteine (R04230, EC 6.3.2.51). Catalysed by phosphopantothenate---cysteine ligase (ATP): PPCS (101685440).
3) (R)-4'-Phosphopantothenoyl-L-cysteine => Pantetheine 4'-phosphate. (R)-4'-Phosphopantothenoyl-L-cysteine <=> Pantetheine 4'-phosphate + CO2 (R03269, EC 4.1.1.36). Catalysed by phosphopantothenoylcysteine decarboxylase: PPCDC (101680386).
4) Pantetheine 4'-phosphate => Dephospho-CoA. ATP + Pantetheine 4'-phosphate <=> Diphosphate + Dephospho-CoA (R03035, EC 2.7.7.3). Catalysed by phosphopantetheine adenylyltransferase / dephospho-CoA kinase: COASY (101687112).
5) Dephospho-CoA => CoA. ATP + Dephospho-CoA <=> ADP + CoA (R00130, EC 2.7.1.24). Catalysed by phosphopantetheine adenylyltransferase / dephospho-CoA kinase: COASY.

[Molybdenum cofactor biosynthesis, GTP => molybdenum cofactor (module M00880, complete in this genome)]
1) GTP => (8S)-3',8-Cyclo-7,8-dihydroguanosine 5'-triphosphate. GTP + S-Adenosyl-L-methionine + Reduced acceptor <=> (8S)-3',8-Cyclo-7,8-dihydroguanosine 5'-triphosphate + 5'-Deoxyadenosine + L-Methionine + Acceptor (R09394, EC 4.1.99.22). Catalysed by GTP 3',8-cyclase / cyclic pyranopterin monophosphate synthase: 101673878, MOCS1 (101680099).
2) (8S)-3',8-Cyclo-7,8-dihydroguanosine 5'-triphosphate => Precursor Z. (8S)-3',8-Cyclo-7,8-dihydroguanosine 5'-triphosphate + H2O <=> Precursor Z + Diphosphate (R11372, EC 4.6.1.17). Catalysed by GTP 3',8-cyclase / cyclic pyranopterin monophosphate synthase: 101673878, MOCS1.
3) Precursor Z => Molybdopterin. Precursor Z + 2 Thiocarboxy-[sulfur-carrier protein] <=> Molybdopterin + 2 Sulfur-carrier protein (R09395, EC 2.8.1.12). Catalysed by molybdopterin synthase catalytic subunit: MOCS2 (101676131).
4) Molybdopterin => Adenylated molybdopterin. ATP + Molybdopterin <=> Diphosphate + Adenylated molybdopterin (R09726, EC 2.7.7.75). Catalysed by gephyrin: GPHN (101689332).
5) Adenylated molybdopterin => Molybdoenzyme molybdenum cofactor. Adenylated molybdopterin + Molybdate <=> Molybdoenzyme molybdenum cofactor + AMP + H2O (R09735, EC 2.10.1.1). Catalysed by gephyrin: GPHN.

[Lipoic acid biosynthesis, animals and bacteria, octanoyl-ACP => dihydrolipoyl-H => dihydrolipoyl-E2 (module M00883, complete in this genome)]
1) Octanoyl-[acp] => [Glycine cleavage system H]-N6-octanoyl-L-lysine. Octanoyl-[acp] + Glycine cleavage system H <=> [Glycine cleavage system H]-N6-octanoyl-L-lysine + Acyl-carrier protein (R12428, EC 2.3.1.181). Catalysed by lipoyl(octanoyl) transferase 2: LIPT2 (101692307).
2) [Glycine cleavage system H]-N6-octanoyl-L-lysine => Dihydrolipoylprotein. [Glycine cleavage system H]-N6-octanoyl-L-lysine + [Fe-S] cluster scaffold protein carrying a [4Fe-4S]2+ cluster + 2 S-Adenosyl-L-methionine + 2 Reduced [2Fe-2S] ferredoxin + 8 H+ <=> Dihydrolipoylprotein + [Fe-S] cluster scaffold protein + 2 Hydrogen sulfide + 4 Fe2+ + 2 L-Methionine + 2 5'-Deoxyadenosine + 2 Oxidized [2Fe-2S] ferredoxin (R12424, EC 2.8.1.8). Catalysed by lipoyl synthase: LIAS (101686224).
3) Dihydrolipoylprotein => Enzyme N6-(dihydrolipoyl)lysine. Dihydrolipoylprotein + Lipoyl-carrier protein E2 <=> Glycine cleavage system H + Enzyme N6-(dihydrolipoyl)lysine (R12432, EC 2.3.1.204). Catalysed by lipoyltransferase 1: LIPT1 (101673273).

[Glutathione biosynthesis, glutamate => glutathione (module M00118, complete in this genome)]
1) L-Glutamate => gamma-L-Glutamyl-L-cysteine. ATP + L-Glutamate + L-Cysteine <=> ADP + Orthophosphate + gamma-L-Glutamyl-L-cysteine (R00894, EC 6.3.2.2). Catalysed by glutamate---cysteine ligase catalytic subunit: GCLC (101690629); glutamate---cysteine ligase regulatory subunit: GCLM (101678855).
2) gamma-L-Glutamyl-L-cysteine => Glutathione. ATP + gamma-L-Glutamyl-L-cysteine + Glycine <=> ADP + Orthophosphate + Glutathione (R00497, EC 6.3.2.3). Catalysed by glutathione synthase: GSS (101672507).

[De novo pyrimidine biosynthesis, glutamine (+ PRPP) => UMP (module M00051, partly present)]
1) L-Glutamine => Carbamoyl phosphate. 2 ATP + L-Glutamine + HCO3- + H2O <=> 2 ADP + Orthophosphate + L-Glutamate + Carbamoyl phosphate (R00575, EC 6.3.5.5). Catalysed by carbamoyl-phosphate synthase / aspartate carbamoyltransferase / dihydroorotase: CAD (101676555).
2) Carbamoyl phosphate => N-Carbamoyl-L-aspartate. Carbamoyl phosphate + L-Aspartate <=> Orthophosphate + N-Carbamoyl-L-aspartate (R01397, EC 2.1.3.2). Catalysed by carbamoyl-phosphate synthase / aspartate carbamoyltransferase / dihydroorotase: CAD.
3) N-Carbamoyl-L-aspartate => (S)-Dihydroorotate. (S)-Dihydroorotate + H2O <=> N-Carbamoyl-L-aspartate (R01993, EC 3.5.2.3). Catalysed by carbamoyl-phosphate synthase / aspartate carbamoyltransferase / dihydroorotase: CAD.
4) (S)-Dihydroorotate => Orotate. (S)-Dihydroorotate + Quinone <=> Orotate + Hydroquinone (R01868, EC 1.3.5.2). Catalysed by dihydroorotate dehydrogenase: DHODH (101693349).
5) Orotate + 5-Phospho-alpha-D-ribose 1-diphosphate => Orotidine 5'-phosphate. Orotidine 5'-phosphate + Diphosphate <=> Orotate + 5-Phospho-alpha-D-ribose 1-diphosphate (R01870, EC 2.4.2.10). Catalysed by uridine monophosphate synthetase: 101670922, UMPS (101673539).
6) Orotidine 5'-phosphate => UMP. Orotidine 5'-phosphate <=> UMP + CO2 (R00965, EC 4.1.1.23). Catalysed by uridine monophosphate synthetase: 101670922, UMPS.

[Heme biosynthesis, bacteria, glutamyl-tRNA => coproporphyrin III => heme (module M00926, partly present)]
1) L-Glutamyl-tRNA(Glu) => (S)-4-Amino-5-oxopentanoate. Reaction R04109. No gene is listed for this step.
2) (S)-4-Amino-5-oxopentanoate => 5-Aminolevulinate. Reaction R02272. No gene is listed for this step.
3) 5-Aminolevulinate => Porphobilinogen. Reaction R00036 (ALAD), as in step 2 of module M00868.
4) Porphobilinogen => Hydroxymethylbilane. Reaction R00084 (HMBS), as in step 3 of module M00868.
5) Hydroxymethylbilane => Uroporphyrinogen III. Reaction R03165 (UROS), as in step 4 of module M00868.
6) Uroporphyrinogen III => Coproporphyrinogen III. Reaction R03197 (UROD), as in step 5 of module M00868.
7) Coproporphyrinogen III => Coproporphyrin III. Coproporphyrinogen III + 3 Oxygen <=> Coproporphyrin III + 3 Hydrogen peroxide (R04178, EC 1.3.3.15). Catalysed by protoporphyrinogen/coproporphyrinogen III oxidase: PPOX.
8) Coproporphyrin III => Fe-coproporphyrin III. Fe-coproporphyrin III + 2 H+ <=> Coproporphyrin III + Fe2+ (R11329, EC 4.99.1.9). Catalysed by protoporphyrin/coproporphyrin ferrochelatase: FECH.
9) Fe-coproporphyrin III => Heme. Reaction R11522. No gene is listed for this step.

[NAD biosynthesis, aspartate => quinolinate => NAD (module M00115, partly present)]
1) L-Aspartate => Iminoaspartate. L-Aspartate + NAD+ <=> Iminoaspartate + NADH + H+ (R07410, EC 1.4.1.21). Catalysed by aspartate dehydrogenase: ASPDH (101672077). Alternatively: L-Aspartate + NADP+ <=> Iminoaspartate + NADPH + H+ (R07407, EC 1.4.1.21). Catalysed by aspartate dehydrogenase: ASPDH.
2) Iminoaspartate => Quinolinate. Reaction R04292. No gene is listed for this step.
3) Quinolinate => Nicotinate D-ribonucleotide. Reaction R03348 (QPRT), as in step 7 of module M00912.
4) Nicotinate D-ribonucleotide => Deamino-NAD+. Reaction R03005 (NMNAT3, NMNAT1, NMNAT2), as in step 8 of module M00912.
5) Deamino-NAD+ => NAD+. Reaction R00257 (NADSYN1), as in step 9 of module M00912.

[Lipoic acid biosynthesis, plants and bacteria, octanoyl-ACP => dihydrolipoyl-E2/H (module M00881, partly present)]
1) Octanoyl-[acp] => [Lipoyl-carrier protein E2]-N6-octanoyl-L-lysine. Octanoyl-[acp] + Lipoyl-carrier protein E2 <=> [Lipoyl-carrier protein E2]-N6-octanoyl-L-lysine + Acyl-carrier protein (R12427, EC 2.3.1.181). Catalysed by lipoyltransferase 1: LIPT1.
2) [Lipoyl-carrier protein E2]-N6-octanoyl-L-lysine => Enzyme N6-(dihydrolipoyl)lysine. [Lipoyl-carrier protein E2]-N6-octanoyl-L-lysine + [Fe-S] cluster scaffold protein carrying a [4Fe-4S]2+ cluster + 2 S-Adenosyl-L-methionine + 2 Reduced [2Fe-2S] ferredoxin + 8 H+ <=> Enzyme N6-(dihydrolipoyl)lysine + [Fe-S] cluster scaffold protein + 2 Hydrogen sulfide + 4 Fe2+ + 2 L-Methionine + 2 5'-Deoxyadenosine + 2 Oxidized [2Fe-2S] ferredoxin (R12423, EC 2.8.1.8). Catalysed by lipoyl synthase: LIAS.
3) From the substrate of step 1: Octanoyl-[acp] => [Glycine cleavage system H]-N6-octanoyl-L-lysine. Reaction R12428 (LIPT2), as in step 1 of module M00883.
4) [Glycine cleavage system H]-N6-octanoyl-L-lysine => Dihydrolipoylprotein. Reaction R12424 (LIAS), as in step 2 of module M00883.

[Further reactions]
  L-Glutamate => L-Glutamyl-tRNA(Glu). tRNA(Glu) + L-Glutamate + ATP <=> L-Glutamyl-tRNA(Glu) + Diphosphate + AMP (R05578, EC 6.1.1.17). Catalysed by glutamyl-tRNA synthetase: EARS2 (101672715); bifunctional glutamyl/prolyl-tRNA synthetase: EPRS1 (101675812).
  Malonyl-[acp] methyl ester => 3-Ketoglutaryl-[acp] methyl ester. Malonyl-[acp] methyl ester + Malonyl-[acyl-carrier protein] <=> 3-Ketoglutaryl-[acp] methyl ester + CO2 + Acyl-carrier protein (R10115, EC 2.3.1.179). Catalysed by 3-oxoacyl-[acyl-carrier-protein] synthase II: OXSM (101670013).
  Glutaryl-[acp] methyl ester => 3-Ketopimeloyl-[acp] methyl ester. Glutaryl-[acp] methyl ester + Malonyl-[acyl-carrier protein] <=> 3-Ketopimeloyl-[acp] methyl ester + CO2 + Acyl-carrier protein (R10119, EC 2.3.1.179). Catalysed by 3-oxoacyl-[acyl-carrier-protein] synthase II: OXSM.
  Riboflavin => FMN. ATP + Riboflavin <=> ADP + FMN (R00549, EC 2.7.1.26). Catalysed by riboflavin kinase: RFK (101672001).
  FMN => FAD. ATP + FMN <=> Diphosphate + FAD (R00161, EC 2.7.7.2). Catalysed by FAD synthetase: FLAD1 (101678466).
  5-Methoxy-2-methyl-3-(all-trans-polyprenyl)benzene-1,4-diol => 3-Demethylubiquinol. 5-Methoxy-2-methyl-3-(all-trans-polyprenyl)benzene-1,4-diol + Reduced acceptor + Oxygen <=> 3-Demethylubiquinol + Acceptor + H2O (R12067, EC 1.14.99.60). Catalysed by 3-demethoxyubiquinol 3-hydroxylase: COQ7.
  Cob(II)yrinate a,c diamide => Adenosyl cobyrinate a,c diamide. 2 ATP + 2 Cob(II)yrinate a,c diamide + [Reduced NADPH---hemoprotein reductase] <=> 2 Triphosphate + 2 Adenosyl cobyrinate a,c diamide + [Oxidized NADPH---hemoprotein reductase] (R12184, EC 2.5.1.17). Catalysed by cob(I)alamin adenosyltransferase: MMAB (101685202).
  D-Fructose 6-phosphate => D-Mannose 6-phosphate. D-Mannose 6-phosphate <=> D-Fructose 6-phosphate (R00772, EC 5.3.1.8). Catalysed by mannose-6-phosphate isomerase: MPI (101679187).
  D-Mannose 6-phosphate <=> D-Mannose 1-phosphate (R01818, EC 5.4.2.8). Catalysed by phosphomannomutase: PMM2 (101675584), PMM1 (101680446).
  D-Mannose 1-phosphate => GDP-mannose. GTP + D-Mannose 1-phosphate <=> Diphosphate + GDP-mannose (R00885, EC 2.7.7.13). Catalysed by mannose-1-phosphate guanylyltransferase: GMPPB (101673791), GMPPA (101686125).
  Dihydropteroate => Dihydrofolate. ATP + Dihydropteroate + L-Glutamate <=> ADP + Orthophosphate + Dihydrofolate (R02237, EC 6.3.2.17). Catalysed by folylpolyglutamate synthase: FPGS (101674918).
  Dihydrofolate <=> Tetrahydrofolate. Tetrahydrofolate + NAD+ <=> Dihydrofolate + NADH + H+ (R00936, EC 1.5.1.3). Catalysed by dihydrofolate reductase: DHFR (101676725).
  Dihydrofolate <=> Tetrahydrofolate. Tetrahydrofolate + NADP+ <=> Dihydrofolate + NADPH + H+ (R00939, EC 1.5.1.3). Catalysed by dihydrofolate reductase: DHFR.
  2-Oxo-3-hydroxy-4-phosphobutanoate <=> O-Phospho-4-hydroxy-L-threonine. O-Phospho-4-hydroxy-L-threonine + 2-Oxoglutarate <=> 2-Oxo-3-hydroxy-4-phosphobutanoate + L-Glutamate (R05085, EC 2.6.1.52). Catalysed by phosphoserine aminotransferase: PSAT1 (101675693).
  Pyridoxine phosphate => Pyridoxal phosphate. Pyridoxine phosphate + Oxygen <=> Hydrogen peroxide + Pyridoxal phosphate (R00278, EC 1.4.3.5). Catalysed by pyridoxamine 5'-phosphate oxidase: PNPO (101688024).
  Thiamin monophosphate => Thiamine. Thiamin monophosphate + H2O <=> Thiamine + Orthophosphate (R02135, EC 3.1.3.1). Catalysed by alkaline phosphatase: ALPI (101681325), ALPL (101693412).
  Thiamine => Thiamin diphosphate. ATP + Thiamine <=> AMP + Thiamin diphosphate (R00619, EC 2.7.6.2). Catalysed by thiamine pyrophosphokinase: TPK1 (101682265).
  L-Valine <=> 3-Methyl-2-oxobutanoic acid. L-Valine + 2-Oxoglutarate <=> 3-Methyl-2-oxobutanoic acid + L-Glutamate (R01214, EC 2.6.1.42). Catalysed by branched-chain amino acid aminotransferase: BCAT1 (101672124), BCAT2 (101690052).
  3-Aminopropanal => beta-Alanine. 3-Aminopropanal + NAD+ + H2O <=> beta-Alanine + NADH + H+ (R00904, EC 1.2.1.3). Catalysed by aldehyde dehydrogenase (NAD+): ALDH2 (101671508), ALDH16A1 (101673343), ALDH3A2 (101678861), ALDH1B1 (101682658).
  7,8-Dihydroneopterin 3'-triphosphate => 7,8-Dihydroneopterin. 7,8-Dihydroneopterin 3'-triphosphate + 3 H2O <=> 7,8-Dihydroneopterin + 3 Orthophosphate (R04620, EC 3.1.3.1). Catalysed by alkaline phosphatase: ALPI, ALPL.
  Phylloquinol => Vitamin K1 epoxide. Gla protein + Vitamin K1 epoxide + H2O <=> Gla protein precursor + Phylloquinol + CO2 + Oxygen (R05144, EC 4.1.1.90). Catalysed by vitamin K-dependent gamma-carboxylase: GGCX (101674852).
  Vitamin K1 epoxide => Phylloquinone. Phylloquinone + Oxidized dithiothreitol + H2O <=> Vitamin K1 epoxide + Dithiothreitol (R03511, EC 1.17.4.4). Catalysed by vitamin-K-epoxide reductase (warfarin-sensitive): VKORC1 (101677403), VKORC1L1 (101685820).
  Phylloquinone => Phylloquinol. Phylloquinone + NADH + H+ <=> Phylloquinol + NAD+ (R03816, EC 1.6.5.2). Catalysed by NAD(P)H dehydrogenase (quinone): NQO1 (101688330).
  Heme => Heme O. Heme + H2O + trans,trans-Farnesyl diphosphate <=> Heme O + Diphosphate (R07411, EC 2.5.1.141). Catalysed by heme o synthase: 101672166.
  Heme O => Heme A. Heme O + H2O + 2 Acceptor <=> Heme A + 2 Reduced acceptor (R07412, EC 1.17.99.9). Catalysed by heme a synthase: COX15 (101683349).
  GTP => 7,8-Dihydroneopterin 3'-triphosphate. GTP + H2O <=> 7,8-Dihydroneopterin 3'-triphosphate + Formate (R00424, EC 3.5.4.16). Catalysed by GTP cyclohydrolase IA: GCH1 (101684075).
  7,8-Dihydroneopterin 3'-triphosphate => 6-Pyruvoyltetrahydropterin. 7,8-Dihydroneopterin 3'-triphosphate <=> 6-Pyruvoyltetrahydropterin + Triphosphate (R04286, EC 4.2.3.12). Catalysed by 6-pyruvoyltetrahydropterin/6-carboxytetrahydropterin synthase: PTS (101674206).
  6-Pyruvoyltetrahydropterin => Tetrahydrobiopterin. Tetrahydrobiopterin + 2 NADP+ <=> 6-Pyruvoyltetrahydropterin + 2 NADPH + 2 H+ (R08208, EC 1.1.1.153). Catalysed by sepiapterin reductase: SPR (101688704).
  Menaquinol => 2,3-Epoxymenaquinone. 2,3-Epoxymenaquinone + Gla protein + H2O <=> Menaquinol + Gla protein precursor + CO2 + Oxygen (R09991, EC 4.1.1.90). Catalysed by vitamin K-dependent gamma-carboxylase: GGCX.
  2,3-Epoxymenaquinone => Menaquinone. 2,3-Epoxymenaquinone + Dithiothreitol <=> Menaquinone + Oxidized dithiothreitol + H2O (R09992, EC 1.17.4.4). Catalysed by vitamin-K-epoxide reductase (warfarin-sensitive): VKORC1, VKORC1L1.
  Menaquinone => Menaquinol. Menaquinone + H+ + NADH <=> Menaquinol + NAD+ (R02964, EC 1.6.5.2). Catalysed by NAD(P)H dehydrogenase (quinone): NQO1.
  NAD+ => NADP+. ATP + NAD+ <=> ADP + NADP+ (R00104, EC 2.7.1.23). Catalysed by NAD+ kinase: NADK (101679678), NADK2 (101682138).
  Dihydrofolate <=> Folate. Dihydrofolate + NAD+ <=> Folate + NADH + H+ (R02235, EC 1.5.1.3). Catalysed by dihydrofolate reductase: DHFR.
  Folate => Tetrahydrofolate. Tetrahydrofolate + 2 NAD+ <=> Folate + 2 NADH + 2 H+ (R00937, EC 1.5.1.3). Catalysed by dihydrofolate reductase: DHFR.
  Tetrahydrofolate <=> THF-L-glutamate. ATP + Tetrahydrofolate + L-Glutamate <=> ADP + Orthophosphate + THF-L-glutamate (R00942, EC 6.3.2.17). Catalysed by folylpolyglutamate synthase: FPGS.
  Folate => Tetrahydrofolate. Tetrahydrofolate + 2 NADP+ <=> Folate + 2 NADPH + 2 H+ (R00940, EC 1.5.1.3). Catalysed by dihydrofolate reductase: DHFR.
  Dihydrofolate <=> Folate. Dihydrofolate + NADP+ <=> Folate + NADPH + H+ (R02236, EC 1.5.1.3). Catalysed by dihydrofolate reductase: DHFR.
  Enzyme N6-(dihydrolipoyl)lysine <=> Enzyme N6-(lipoyl)lysine. Enzyme N6-(dihydrolipoyl)lysine + NAD+ <=> Enzyme N6-(lipoyl)lysine + NADH + H+ (R07618, EC 1.8.1.4). Catalysed by dihydrolipoyl dehydrogenase: DLD (101675639).
  beta-Carotene => Retinal. beta-Carotene + Oxygen <=> 2 Retinal (R00032, EC 1.13.11.63). Catalysed by beta-carotene 15,15'-dioxygenase: BCO1 (101673476).
  Pyridoxal <=> Pyridoxal phosphate. Pyridoxal phosphate + H2O <=> Pyridoxal + Orthophosphate (R00173, EC 3.1.3.74). Catalysed by pyridoxal phosphatase: PDXP (101678418); pyridoxal phosphate phosphatase PHOSPHO2: PHOSPHO2 (101671978).
  Pyridoxal <=> Pyridoxal phosphate. ATP + Pyridoxal <=> ADP + Pyridoxal phosphate (R00174, EC 2.7.1.35). Catalysed by pyridoxine kinase: PDXK (101683880).
  L-Methionine => S-Adenosyl-L-methionine. Orthophosphate + Diphosphate + S-Adenosyl-L-methionine <=> ATP + L-Methionine + H2O (R00177, EC 2.5.1.6). Catalysed by S-adenosylmethionine synthetase: MAT1A (101672070), MAT2A (101674552), MAT2B (101688681).
  Nicotinate => Nicotinate D-ribonucleotide. Nicotinate D-ribonucleotide + Diphosphate + ADP + Orthophosphate <=> Nicotinate + 5-Phospho-alpha-D-ribose 1-diphosphate + ATP + H2O + H+ (R01724, EC 6.3.4.21). Catalysed by nicotinate phosphoribosyltransferase: NAPRT (101683483).
  Cob(I)alamin => Cobamide coenzyme. ATP + Cob(I)alamin <=> Triphosphate + Cobamide coenzyme (R01492, EC 2.5.1.17). Catalysed by cob(I)alamin adenosyltransferase: MMAB.
  Pyridoxine <=> Pyridoxine phosphate. ATP + Pyridoxine <=> ADP + Pyridoxine phosphate (R01909, EC 2.7.1.35). Catalysed by pyridoxine kinase: PDXK.
  Pyridoxine <=> Pyridoxine phosphate. Pyridoxine + Orthophosphate <=> Pyridoxine phosphate + H2O (R01911, EC 3.1.3.74). Catalysed by pyridoxal phosphatase: PDXP; pyridoxal phosphate phosphatase PHOSPHO2: PHOSPHO2.
  Retinol <=> Retinal. Retinol + NAD+ <=> Retinal + NADH + H+ (R02124, EC 1.1.1.105). Catalysed by 17beta-estradiol 17-dehydrogenase / all-trans-retinol dehydrogenase (NAD+) / 3alpha(17beta)-hydroxysteroid dehydrogenase (NAD+): HSD17B6 (101672306); all-trans-retinol dehydrogenase (NAD+): SDR16C5 (101677841).
  3-(4-Hydroxyphenyl)pyruvate => Homogentisate. 3-(4-Hydroxyphenyl)pyruvate + Oxygen <=> Homogentisate + CO2 (R02521, EC 1.13.11.27). Catalysed by 4-hydroxyphenylpyruvate dioxygenase: HPD (101682476).
  L-Cysteine => [Enzyme]-S-sulfanylcysteine. [Enzyme]-cysteine + L-Cysteine <=> [Enzyme]-S-sulfanylcysteine + L-Alanine (R07460, EC 2.8.1.7). Catalysed by cysteine desulfurase: NFS1 (101686049).
  Retinol <=> Retinal. Retinol + NADP+ <=> Retinal + NADPH + H+ (R08379, EC 1.1.1.300). Catalysed by short-chain dehydrogenase/reductase 3: DHRS3 (101687558); retinol dehydrogenase 11: RDH11 (101672269); retinol dehydrogenase 12: RDH12 (101672924); retinol dehydrogenase 13: RDH13 (101678864).
  7,8-Dihydrobiopterin => Tetrahydrobiopterin. Tetrahydrobiopterin + NADP+ <=> 7,8-Dihydrobiopterin + NADPH + H+ (R11765, EC 1.5.1.3). Catalysed by dihydrofolate reductase: DHFR.
  THF-polyglutamate <=> THF-polyglutamate. ATP + THF-polyglutamate(n) + L-Glutamate <=> ADP + Orthophosphate + THF-polyglutamate(n+1) (R04241, EC 6.3.2.17). Catalysed by folylpolyglutamate synthase: FPGS.
  THF-polyglutamate => Tetrahydrofolate. THF-polyglutamate + (n-1) H2O <=> Tetrahydrofolate + (n-1) L-Glutamate (R04242, EC 3.4.19.9). Catalysed by gamma-glutamyl hydrolase: GGH (101684113).

[Modules complete in this genome]
  Ubiquinone biosynthesis, eukaryotes, 4-hydroxybenzoate + polyprenyl-PP => ubiquinone (M00128)
  Ascorbate biosynthesis, animals, glucose-1P => ascorbate (M00129)
  Adenine ribonucleotide biosynthesis, IMP => ADP,ATP (M00049)
  Pyrimidine ribonucleotide biosynthesis, UMP => UDP/UTP,CDP/CTP (M00052)
  C1-unit interconversion, eukaryotes (M00141)
  Glutathione biosynthesis, glutamate => glutathione (M00118)
  Coenzyme A biosynthesis, pantothenate => CoA (M00120)
  Heme biosynthesis, animals and fungi, glycine => heme (M00868)
  Tetrahydrobiopterin biosynthesis, GTP => BH4 (M00842)
  Lipoic acid biosynthesis, eukaryotes, octanoyl-ACP => dihydrolipoyl-H (M00882)
  Lipoic acid biosynthesis, animals and bacteria, octanoyl-ACP => dihydrolipoyl-H => dihydrolipoyl-E2 (M00883)
  Molybdenum cofactor biosynthesis, GTP => molybdenum cofactor (M00880)
  NAD biosynthesis, tryptophan => quinolinate => NAD (M00912)
